A KEGG organism pathway
Organism: Bacillus sp. BD59S (Prokaryotes > Bacteria > Bacilli > Bacillus)
Derived from the reference map by orthology, which does not show that the pathway is active here.
Only part of this genome's gene assignments is listed here.

## Genes
rplJ (EKQ63_02325): large subunit ribosomal protein L10 [K02864]
rplK (EKQ63_02315): large subunit ribosomal protein L11 [K02867]
rplO (EKQ63_02480): large subunit ribosomal protein L15 [K02876]
rplU (EKQ63_23750): large subunit ribosomal protein L21 [K02888]
rpmG (EKQ63_02300): large subunit ribosomal protein L33 [K02913]
rpmG (EKQ63_22885): large subunit ribosomal protein L33 [K02913]
rpmG (EKQ63_23260): large subunit ribosomal protein L33 [K02913]
EKQ63_02445: 50S ribosomal protein L5 [K02931]
rpsA (EKQ63_09140): small subunit ribosomal protein S1 [K02945]
rpsR (EKQ63_28890): small subunit ribosomal protein S18 [K02963]
rpsB (EKQ63_20360): small subunit ribosomal protein S2 [K02967]
EKQ63_02455: 30S ribosomal protein S8 [K02994]

This pathway is Ribosome - Bacillus sp. BD59S.
KEGG pathway babd03010
Class: Genetic Information Processing > Translation
